Citric acid cycle in Holdemania filiformis
Subsystem of Holdemania_filiformis_VPI_J1_31B_1_DSM_12042 (opencobra/cobratoolbox), a genome-scale metabolic model of Holdemania filiformis. It holds 10 reactions and 38 genes.

1. aconitase (ACONT), EC 4.2.1.3
   Citrate <=> Isocitrate  (cytosol)
   Genes: 545696.5.peg.2547 and 545696.5.peg.2548

2. aconitase (half-reaction B, Isocitrate hydro-lyase) (ACONTb), EC 4.2.1.3
   H2O + cis-Aconitate <=> Isocitrate  (cytosol)
   Genes: 545696.5.peg.2547 and 545696.5.peg.2548

3. isocitrate dehydrogenase NAD (ICDHx), EC 1.1.1.286, 1.1.1.41
   NAD+ + Isocitrate <=> 2-Oxoglutarate + CO2 + NADH  (cytosol)
   Genes: 545696.5.peg.2673

4. aconitase (half-reaction A, Citrate hydro-lyase) (ACONTa), EC 4.2.1.3
   Citrate <=> H2O + cis-Aconitate  (cytosol)
   Genes: 545696.5.peg.2547 and 545696.5.peg.2548

5. Oxaloacetate synthase, reversible (OAASr)
   H+ + CoA + Citrate <=> H2O + Acetyl-CoA + Oxaloacetate  (cytosol)
   Genes: 545696.5.peg.2546

6. malate dehydrogenase (MDH), EC 1.1.1.299, 1.1.1.37
   NAD+ + (S)-malate(2-) <=> H+ + NADH + Oxaloacetate  (cytosol)

7. phosphoenolpyruvate carboxykinase (PPCKr)
   ATP + Oxaloacetate <=> CO2 + Phosphoenolpyruvate + ADP  (cytosol)
   Genes: 545696.5.peg.2149

8. fumarate reductase (FRD7)
   Fumarate + Ubiquinol-8 => Ubiquinone-8 + Succinate  (cytosol)

9. succinate dehydrogenase (irreversible) (SUCDi)
   Ubiquinone-8 + Succinate => Fumarate + Ubiquinol-8  (cytosol)
   Genes: (545696.5.peg.1020 and 545696.5.peg.194 and 545696.5.peg.2349 and 545696.5.peg.2461 and 545696.5.peg.2771) or 545696.5.peg.1033 or (545696.5.peg.1110 and 545696.5.peg.2372) or (545696.5.peg.1411 and 545696.5.peg.2407 and 545696.5.peg.899) or 545696.5.peg.153 or 545696.5.peg.1668 or (545696.5.peg.2001 and 545696.5.peg.2003) or 545696.5.peg.2033 or 545696.5.peg.2040 or 545696.5.peg.2230 or (545696.5.peg.2333 and 545696.5.peg.2336) or 545696.5.peg.247 or 545696.5.peg.3187 or 545696.5.peg.3253 or 545696.5.peg.3320 or (545696.5.peg.347 and 545696.5.peg.543) or 545696.5.peg.419 or 545696.5.peg.497 or 545696.5.peg.569 or 545696.5.peg.794 or 545696.5.peg.94 or 545696.5.peg.971

10. fumarase (FUM), EC 4.2.1.2
   H2O + Fumarate <=> (S)-malate(2-)  (cytosol)
   Genes: 545696.5.peg.2453

Genes: 545696.5.peg.2547, 545696.5.peg.2548, 545696.5.peg.2453, 545696.5.peg.2673, 545696.5.peg.2546, 545696.5.peg.2149, 545696.5.peg.1020, 545696.5.peg.194, 545696.5.peg.2349, 545696.5.peg.2461, 545696.5.peg.2771, 545696.5.peg.1033, 545696.5.peg.1110, 545696.5.peg.2372, 545696.5.peg.1411, 545696.5.peg.2407, 545696.5.peg.899, 545696.5.peg.153, 545696.5.peg.1668, 545696.5.peg.2001, 545696.5.peg.2003, 545696.5.peg.2033, 545696.5.peg.2040, 545696.5.peg.2230, 545696.5.peg.2333, 545696.5.peg.2336, 545696.5.peg.247, 545696.5.peg.3187, 545696.5.peg.3253, 545696.5.peg.3320, 545696.5.peg.347, 545696.5.peg.543, 545696.5.peg.419, 545696.5.peg.497, 545696.5.peg.569, 545696.5.peg.794, 545696.5.peg.94, 545696.5.peg.971